trehalose degradation V in an organism or community that the file does not name
Subsystem of Mada85 (Talon-Jost/SynCom), a genome-scale metabolic model of an organism or community that the file does not name. It holds 8 reactions and 6 genes.

1. ATP:D-glucose 6-phosphotransferase, EC 2.7.1.1, 2.7.1.2
   D-Glucose + ATP => H+ + ADP + D-glucose-6-phosphate  (cytosol)
   Genes: gnl_DSMZ_unitig_0_quiver_consensus_1389024_1389956 or gnl_DSMZ_unitig_0_quiver_consensus_1389965_1390927 or gnl_DSMZ_unitig_0_quiver_consensus_1551657_1550896 or gnl_DSMZ_unitig_0_quiver_consensus_1924343_1925011

2. alpha-D-Glucose 1-phosphate 1,6-phosphomutase, EC 5.4.2.2, 2.7.5.1
   Glucose-1-phosphate <=> D-glucose-6-phosphate  (cytosol)
   Genes: gnl_DSMZ_unitig_0_quiver_consensus_2338819_2337404 or gnl_DSMZ_unitig_0_quiver_consensus_2406976_2408379

3. D-Ribose 1,5-phosphomutase, EC 5.4.2.2, 2.7.5.1
   Ribose 1-phosphate <=> ribose-5-phosphate  (cytosol)
   Genes: gnl_DSMZ_unitig_0_quiver_consensus_2338819_2337404 or gnl_DSMZ_unitig_0_quiver_consensus_2406976_2408379

4. ATP:beta-D-glucose 6-phosphotransferase, EC 2.7.1.1, 2.7.1.2
   beta-D-Glucose + ATP => H+ + ADP + beta-D-Glucose 6-phosphate  (cytosol)
   Genes: gnl_DSMZ_unitig_0_quiver_consensus_1389024_1389956 or gnl_DSMZ_unitig_0_quiver_consensus_1389965_1390927 or gnl_DSMZ_unitig_0_quiver_consensus_1551657_1550896 or gnl_DSMZ_unitig_0_quiver_consensus_1924343_1925011

5. alpha-D-glucose 1,6-phosphomutase, EC 5.4.2.2, 2.7.5.1
   Glucose-1-phosphate <=> beta-D-Glucose 6-phosphate  (cytosol)
   Genes: gnl_DSMZ_unitig_0_quiver_consensus_2338819_2337404 or gnl_DSMZ_unitig_0_quiver_consensus_2406976_2408379

6. alpha-D-Hexose 1-phosphate 1,6-phosphomutase, EC 5.4.2.2, 2.7.5.1
   alpha-D-Hexose 1-phosphate <=> alpha-D-Hexose 6-phosphate  (cytosol)
   Genes: gnl_DSMZ_unitig_0_quiver_consensus_2338819_2337404 or gnl_DSMZ_unitig_0_quiver_consensus_2406976_2408379

7. D-Ribose 1,5-phosphomutase, EC 5.4.2.2, 2.7.5.1
   Ribose 1-phosphate <=> alpha-D-Ribose 5-phosphate  (cytosol)
   Genes: gnl_DSMZ_unitig_0_quiver_consensus_2338819_2337404 or gnl_DSMZ_unitig_0_quiver_consensus_2406976_2408379

8. ATP:alpha-D-glucose 6-phosphotransferase, EC 2.7.1.1, 2.7.1.2
   ATP + ALPHA-D-GLUCOSE => H+ + ADP + 6-O-phosphonato-alpha-D-glucopyranose  (cytosol)
   Genes: gnl_DSMZ_unitig_0_quiver_consensus_1389024_1389956 or gnl_DSMZ_unitig_0_quiver_consensus_1389965_1390927 or gnl_DSMZ_unitig_0_quiver_consensus_1551657_1550896 or gnl_DSMZ_unitig_0_quiver_consensus_1924343_1925011

Genes: gnl_DSMZ_unitig_0_quiver_consensus_1389024_1389956, gnl_DSMZ_unitig_0_quiver_consensus_1389965_1390927, gnl_DSMZ_unitig_0_quiver_consensus_1551657_1550896, gnl_DSMZ_unitig_0_quiver_consensus_1924343_1925011, gnl_DSMZ_unitig_0_quiver_consensus_2338819_2337404, gnl_DSMZ_unitig_0_quiver_consensus_2406976_2408379